oleate beta-oxidation (reductase-dependent, yeast) in Brevundimonas naejangsanensis
Subsystem of Brevundimonas-naejangsanensis (paromita98/RECONSTRUCTION-OF-GENOME-SCALE-METABOLIC-MODEL), a genome-scale metabolic model of Brevundimonas naejangsanensis. It holds 5 reactions and 2 genes.

reaction | equation | compartment | EC | gene rule | PMID
rxn02869_c0: 3-cis-Dodecenoyl-CoA delta3-cis-delta2-trans-isomerase | (3Z)-Dodecenoyl-CoA <-> H+ + (2E)-Dodecenoyl-CoA | cytosol | 5.3.3.8 | NZ_CP032707_1_191874_189739 or NZ_CP032707_1_851666_853837 | -
rxn03254_c0: cis,cis-3,6-Dodecadienoyl-CoA delta3-cis-delta2-trans-isomerase | cis,cis-3,6-Dodecadienoyl-CoA <-> trans,cis-Lauro-2,6-dienoyl-CoA | cytosol | 5.3.3.8 | NZ_CP032707_1_191874_189739 or NZ_CP032707_1_851666_853837 | -
rxn08706_c0: hexadecenoyl-coa cis-trans isomerization | Hexadecenoyl-CoA -> H+ + (2E)-Hexadecenoyl-CoA | cytosol | 5.3.3.8 | NZ_CP032707_1_191874_189739 or NZ_CP032707_1_851666_853837 | -
rxn09038_c0: Octadecenoyl-coa cis-trans isomerization | Octadecenoyl-CoA -> (2E)-Octadecenoyl-CoA | cytosol | 5.3.3.8 | NZ_CP032707_1_191874_189739 or NZ_CP032707_1_851666_853837 | -
rxn09288_c0: tetradecenoyl-coa cis-trans isomerization | Tetradecenoyl-CoA -> H+ + (2E)-Tetradecenoyl-CoA | cytosol | 5.3.3.8 | NZ_CP032707_1_191874_189739 or NZ_CP032707_1_851666_853837 | -